Pathway: 2-Oxocarboxylic acid metabolism - Bacteriovorax stolpii
KEGG pathway bsto01210
Organism: Bacteriovorax stolpii (Prokaryotes > Bacteria > Bdellovibrionota > Bacteriovorax)
Derived from the reference map by orthology, which does not show that the pathway is active here.
Class: Pathway map

[Citrate cycle, first carbon oxidation, oxaloacetate => 2-oxoglutarate (module M00010, complete in this genome)]
1) Oxaloacetate + Acetyl-CoA => Citrate. Citrate + CoA <=> Acetyl-CoA + H2O + Oxaloacetate (R00351, EC 2.3.3.1). Catalysed by citrate synthase: gltA (C0V70_12860).
2) Citrate => Isocitrate. Citrate <=> cis-Aconitate + H2O (R01325, EC 4.2.1.3). Catalysed by aconitate hydratase A / 2-methylisocitrate dehydratase: acnA (C0V70_13000). Then: Isocitrate <=> cis-Aconitate + H2O (R01900, EC 4.2.1.3). Catalysed by aconitate hydratase A / 2-methylisocitrate dehydratase: acnA. Alternatively: Citrate <=> Isocitrate (R01324, EC 4.2.1.3). Catalysed by aconitate hydratase A / 2-methylisocitrate dehydratase: acnA.
3) Isocitrate => 2-Oxoglutarate. Isocitrate + NADP+ <=> Oxalosuccinate + NADPH + H+ (R01899, EC 1.1.1.42). Catalysed by isocitrate dehydrogenase: C0V70_03330. Then: Oxalosuccinate <=> 2-Oxoglutarate + CO2 (R00268, EC 1.1.1.42). Catalysed by isocitrate dehydrogenase: C0V70_03330. Alternatively: Isocitrate + NADP+ <=> 2-Oxoglutarate + CO2 + NADPH + H+ (R00267, EC 1.1.1.42). Catalysed by isocitrate dehydrogenase: C0V70_03330.

[Valine/isoleucine biosynthesis, pyruvate => valine / 2-oxobutanoate => isoleucine (module M00019, partly present)]
1) Pyruvate => (S)-2-Acetolactate. Reaction R00226. No gene is listed for this step.
2) (S)-2-Acetolactate <=> 3-Hydroxy-3-methyl-2-oxobutanoic acid (R05071, EC 1.1.1.86). Catalysed by ketol-acid reductoisomerase: C0V70_03000.
3) 3-Hydroxy-3-methyl-2-oxobutanoic acid => (R)-2,3-Dihydroxy-3-methylbutanoate. (R)-2,3-Dihydroxy-3-methylbutanoate + NADP+ <=> 3-Hydroxy-3-methyl-2-oxobutanoic acid + NADPH + H+ (R04440, EC 1.1.1.86). Catalysed by ketol-acid reductoisomerase: C0V70_03000.
Alternative to steps 2-3: (S)-2-Acetolactate => (R)-2,3-Dihydroxy-3-methylbutanoate. (R)-2,3-Dihydroxy-3-methylbutanoate + NADP+ <=> (S)-2-Acetolactate + NADPH + H+ (R04439, EC 1.1.1.86). Catalysed by ketol-acid reductoisomerase: C0V70_03000.
4) (R)-2,3-Dihydroxy-3-methylbutanoate => 3-Methyl-2-oxobutanoic acid. Reaction R04441. No gene is listed for this step.
5) 3-Methyl-2-oxobutanoic acid <=> L-Valine. L-Valine + 2-Oxoglutarate <=> 3-Methyl-2-oxobutanoic acid + L-Glutamate (R01214, EC 2.6.1.42). Catalysed by branched-chain amino acid aminotransferase: C0V70_07055, C0V70_12190.
6) New starting compound: 2-Oxobutanoate => (S)-2-Aceto-2-hydroxybutanoate. Reaction R08648. No gene is listed for this step.
7) (S)-2-Aceto-2-hydroxybutanoate <=> (R)-3-Hydroxy-3-methyl-2-oxopentanoate (R05069, EC 1.1.1.86). Catalysed by ketol-acid reductoisomerase: C0V70_03000.
8) (R)-3-Hydroxy-3-methyl-2-oxopentanoate => (R)-2,3-Dihydroxy-3-methylpentanoate. (R)-2,3-Dihydroxy-3-methylpentanoate + NADP+ <=> (R)-3-Hydroxy-3-methyl-2-oxopentanoate + NADPH + H+ (R05068, EC 1.1.1.86). Catalysed by ketol-acid reductoisomerase: C0V70_03000.
9) (R)-2,3-Dihydroxy-3-methylpentanoate => (S)-3-Methyl-2-oxopentanoic acid. Reaction R05070. No gene is listed for this step.
10) (S)-3-Methyl-2-oxopentanoic acid <=> L-Isoleucine. L-Isoleucine + 2-Oxoglutarate <=> (S)-3-Methyl-2-oxopentanoic acid + L-Glutamate (R02199, EC 2.6.1.42). Catalysed by branched-chain amino acid aminotransferase: C0V70_07055, C0V70_12190.

[Further reactions]
L-Aspartate => 4-Phospho-L-aspartate. ATP + L-Aspartate <=> ADP + 4-Phospho-L-aspartate (R00480, EC 2.7.2.4). Catalysed by aspartate kinase: C0V70_06765, C0V70_09450.
4-Phospho-L-aspartate => L-Aspartate 4-semialdehyde. L-Aspartate 4-semialdehyde + Orthophosphate + NADP+ <=> 4-Phospho-L-aspartate + NADPH + H+ (R02291, EC 1.2.1.11). Catalysed by aspartate-semialdehyde dehydrogenase: asd (C0V70_09445).
Links 2-Oxoglutarate + L-Phenylalanine and L-Glutamate + Phenylpyruvate. L-Phenylalanine + 2-Oxoglutarate <=> Phenylpyruvate + L-Glutamate (R00694, EC 2.6.1.1). Catalysed by aspartate aminotransferase: C0V70_03655, C0V70_09835.
Links 2-Oxoglutarate + L-Tyrosine and L-Glutamate + 3-(4-Hydroxyphenyl)pyruvate. L-Tyrosine + 2-Oxoglutarate <=> 3-(4-Hydroxyphenyl)pyruvate + L-Glutamate (R00734, EC 2.6.1.1). Catalysed by aspartate aminotransferase: C0V70_03655, C0V70_09835.
2-Oxoglutarate => Succinyl-CoA. 2-Oxoglutarate + CoA + NAD+ <=> Succinyl-CoA + CO2 + NADH + H+ (R08549, EC 1.2.1.105). Catalysed by 2-oxoglutarate dehydrogenase E1 component: C0V70_12135; dihydrolipoyl dehydrogenase: lpdA (C0V70_12120), lpdA (C0V70_13405); 2-oxoglutarate dehydrogenase E2 component (dihydrolipoamide succinyltransferase): C0V70_12130.
2-Oxoadipate => Glutaryl-CoA. 2-Oxoadipate + CoA + NAD+ <=> Glutaryl-CoA + CO2 + NADH + H+ (R01933, EC 1.2.1.-). Catalysed by dihydrolipoyl dehydrogenase: lpdA; 2-oxoglutarate dehydrogenase E2 component (dihydrolipoamide succinyltransferase): C0V70_12130.
Pyruvate => Acetyl-CoA. Pyruvate + CoA + NAD+ <=> Acetyl-CoA + CO2 + NADH + H+ (R00209, EC 1.2.1.104). Catalysed by dihydrolipoyl dehydrogenase: lpdA; pyruvate dehydrogenase E2 component (dihydrolipoyllysine-residue acetyltransferase): sucB (C0V70_13400).
3-Methyl-2-oxobutanoic acid => 2-Methylpropanoyl-CoA. 3-Methyl-2-oxobutanoic acid + CoA + NAD+ <=> 2-Methylpropanoyl-CoA + CO2 + NADH + H+ (R01210, EC 1.2.1.25). Catalysed by dihydrolipoyl dehydrogenase: lpdA; 2-oxoisovalerate dehydrogenase E1 component: C0V70_07370, C0V70_17180.
2-Oxobutanoate <=> (S)-2-Aminobutanoate. (S)-2-Aminobutanoate + 2-Oxoglutarate <=> 2-Oxobutanoate + L-Glutamate (R10991, EC 2.6.1.42). Catalysed by branched-chain amino acid aminotransferase: C0V70_07055, C0V70_12190.
(S)-3-Methyl-2-oxopentanoic acid => (S)-2-Methylbutanoyl-CoA. (S)-3-Methyl-2-oxopentanoic acid + CoA + NAD+ <=> (S)-2-Methylbutanoyl-CoA + CO2 + NADH + H+ (R03171, EC 1.2.1.25). Catalysed by dihydrolipoyl dehydrogenase: lpdA; 2-oxoisovalerate dehydrogenase E1 component: C0V70_07370, C0V70_17180.
Oxaloacetate <=> L-Aspartate. L-Aspartate + 2-Oxoglutarate <=> Oxaloacetate + L-Glutamate (R00355, EC 2.6.1.1). Catalysed by aspartate aminotransferase: C0V70_03655, C0V70_09835.
4-Methyl-2-oxopentanoate <=> L-Leucine. L-Leucine + 2-Oxoglutarate <=> 4-Methyl-2-oxopentanoate + L-Glutamate (R01090, EC 2.6.1.42). Catalysed by branched-chain amino acid aminotransferase: C0V70_07055, C0V70_12190.
4-Methyl-2-oxopentanoate => 3-Methylbutanoyl-CoA. 4-Methyl-2-oxopentanoate + CoA + NAD+ <=> 3-Methylbutanoyl-CoA + CO2 + NADH + H+ (R01651, EC 1.2.1.25). Catalysed by dihydrolipoyl dehydrogenase: lpdA; 2-oxoisovalerate dehydrogenase E1 component: C0V70_07370, C0V70_17180.
Links 2-Oxo-5-methylthiopentanoic acid and Homomethionine. 2-Oxo-5-methylthiopentanoic acid + L-Amino acid <=> Homomethionine + 2-Oxo acid (R08622, EC 2.6.1.-). Catalysed by branched-chain amino acid aminotransferase: C0V70_07055, C0V70_12190.
Links 2-Oxo-6-methylthiohexanoic acid and Dihomomethionine. 2-Oxo-6-methylthiohexanoic acid + L-Amino acid <=> Dihomomethionine + 2-Oxo acid (R08626, EC 2.6.1.-). Catalysed by branched-chain amino acid aminotransferase: C0V70_07055, C0V70_12190.

[Modules complete in this genome]
Citrate cycle, first carbon oxidation, oxaloacetate => 2-oxoglutarate (M00010)
